Pathway: Oxidative phosphorylation - Corynebacterium diphtheriae VA01
KEGG pathway cdv00190
Organism: Corynebacterium diphtheriae VA01 (Prokaryotes > Bacteria > Actinomycetota > Corynebacterium)
Derived from the reference map by orthology, which does not show that the pathway is active here.
Only part of this genome's gene assignments is listed here.
Class: Metabolism > Energy metabolism

## Reactions
  Succinate + Quinone => Fumarate + Hydroquinone. Quinone + Succinate <=> Hydroquinone + Fumarate (R02164, EC 1.3.5.1). Catalysed by succinate dehydrogenase flavoprotein subunit: sdhA (CDVA01_0263); succinate dehydrogenase iron-sulfur subunit: sdhC (CDVA01_0264); succinate dehydrogenase cytochrome b subunit: sdhB (CDVA01_0262).

## Other genes on the map
  CDVA01_1745: putative cytochrome ubiquinol oxidase subunit [K00425; EC 7.1.1.7]
  CDVA01_1746: putative cytochrome ubiquinol oxidase subunit [K00426; EC 7.1.1.7]
  ppa (CDVA01_1837): inorganic pyrophosphatase [K01507; EC 3.6.1.1]
  atpB (CDVA01_0916): F-type H+-transporting ATPase subunit a [K02108]
  atpF (CDVA01_0918): F-type H+-transporting ATPase subunit b [K02109]
  atpE (CDVA01_0917): F-type H+-transporting ATPase subunit c [K02110]
  atpA (CDVA01_0920): F0F1 ATP synthase subunit alpha [K02111; EC 7.1.2.2, 7.2.2.1]
  atpD (CDVA01_0922): F0F1 ATP synthase subunit beta [K02112; EC 7.1.2.2, 7.2.2.1]
  atpH (CDVA01_0919): F-type H+-transporting ATPase subunit delta [K02113]
  atpC (CDVA01_0923): F-type H+-transporting ATPase subunit epsilon [K02114]
  atpG (CDVA01_0921): F-type H+-transporting ATPase subunit gamma [K02115]
  ctaB (CDVA01_1170): protoheme IX farnesyltransferase [K02257; EC 2.5.1.141]
  ctaA (CDVA01_1169): cytochrome aa3 controlling protein [K02259; EC 1.17.99.9]
  ctaD (CDVA01_1711): cytochrome C oxidase subunit I [K02274; EC 7.1.1.9]
  ctaC (CDVA01_1502): cytochrome C oxidase subunit II [K02275; EC 7.1.1.9]
  ctaE (CDVA01_1500): cytochrome C oxidase subunit III [K02276; EC 7.1.1.9]
  ndh (CDVA01_1087): NADH dehydrogenase [K03885; EC 1.6.5.9]
  qcrC (CDVA01_1499): ubiquinol-cytochrome C reductase cytochrome C subunit [K03889; EC 7.1.1.8]
  qcrA (CDVA01_1498): ubiquinol-cytochrome C reductase iron-sulfur protein [K03890; EC 7.1.1.8]
  qcrB (CDVA01_1497): ubiquinol-cytochrome C reductase cytochrome B subunit [K03891; EC 7.1.1.8]
  ppk2A (CDVA01_0761): putative RNA polymerase sigma factor [K22468; EC 2.7.4.34]
  ppK2B (CDVA01_1847): polyphosphate kinase [K22468; EC 2.7.4.34]
  ctaF (CDVA01_1501): cytochrome C oxidase subunit [K27109; EC 7.1.1.9]

## Modules complete in this genome
  Cytochrome bc1 complex respiratory unit (M00151)
  Cytochrome c oxidase, prokaryotes (M00155)
  F-type ATPase, prokaryotes and chloroplasts (M00157)
